A KEGG organism pathway
Organism: Rhizobium sp. 11515TR (Prokaryotes > Bacteria > Alphaproteobacteria > Rhizobium)
The steps and any description are KEGG's general ones. This genome's genes are matched to them by orthology.

Reaction sequence 1 (genes listed for only part of it):
(1) Pyruvate => (R)-2-Methylmalate. Reaction R07399. No gene is listed for this step.
(2) (R)-2-Methylmalate <=> 2-Methylmaleate. (R)-2-Methylmalate <=> 2-Methylmaleate + H2O (R03896, EC 4.2.1.35). Catalysed by 3-isopropylmalate/(R)-2-methylmalate dehydratase large subunit: leuC (CKA34_00490); 3-isopropylmalate/(R)-2-methylmalate dehydratase small subunit: leuD (CKA34_02685).
(3) 2-Methylmaleate <=> D-erythro-3-Methylmalate. 2-Methylmaleate + H2O <=> D-erythro-3-Methylmalate (R03898, EC 4.2.1.35). Catalysed by 3-isopropylmalate/(R)-2-methylmalate dehydratase large subunit: leuC; 3-isopropylmalate/(R)-2-methylmalate dehydratase small subunit: leuD.
(4) D-erythro-3-Methylmalate <=> 2-Oxobutanoate. 2-Oxobutanoate + CO2 + NADH + H+ <=> D-erythro-3-Methylmalate + NAD+ (R00994, EC 1.1.1.85). Catalysed by 3-isopropylmalate dehydrogenase: leuB (CKA34_02695), CKA34_30320.

Further reactions:
Pyruvate => Parapyruvate. Parapyruvate <=> 2 Pyruvate (R00008, EC 4.1.3.17). Catalysed by 4-hydroxy-4-methyl-2-oxoglutarate aldolase: ligK (CKA34_29835).
Pyruvate => (S)-2-Acetolactate. (S)-2-Acetolactate + CO2 <=> 2 Pyruvate (R00226, EC 2.2.1.6). Catalysed by acetolactate synthase I/II/III large subunit: CKA34_02185, CKA34_03285, CKA34_14430, CKA34_14915, CKA34_23105, CKA34_28435, CKA34_30400, CKA34_30475; acetolactate synthase I/III small subunit: CKA34_14425.
Itaconate <=> Itaconyl-CoA. ATP + Itaconate + CoA <=> ADP + Orthophosphate + Itaconyl-CoA (R02404, EC 6.2.1.5). Catalysed by succinyl-CoA synthetase alpha subunit: CKA34_00115; succinyl-CoA synthetase beta subunit: CKA34_00125.
Itaconyl-CoA <=> Itaconate. Succinyl-CoA + Itaconate <=> Succinate + Itaconyl-CoA (R02407, EC 2.8.3.-). Catalysed by itaconate CoA-transferase: CKA34_31660.

This pathway is C5-Branched dibasic acid metabolism - Rhizobium sp. 11515TR.
KEGG pathway rhr00660
Class: Metabolism > Carbohydrate metabolism
